Reactions with no subsystem in Lactobacillus gasseri (strain ATCC 33323 / DSM 20243) (part 2 of 3)
Subsystem of Path2Models BMID000000141158, a genome-scale metabolic model of Lactobacillus gasseri (strain ATCC 33323 / DSM 20243). It holds 399 reactions and 208 genes.

138. MNXR57541_i, EC 2.1.1.221
   H(+) + S-adenosyl-L-homocysteine + N1-methylguanine9 in tRNA <=> guanine9 in tRNA + S-adenosyl-L-methionine  (intracellular)
   Genes: MetaCyc_GHTY_788_MONOMER

139. MNXR57540_i, EC 2.1.1.228
   H(+) + S-adenosyl-L-homocysteine + N1-methylguanine37 in tRNA <=> guanine37 in tRNA + S-adenosyl-L-methionine  (intracellular)
   Genes: MetaCyc_GHTY_788_MONOMER

140. MNXR49698_i, EC 2.1.1.-
   S-adenosyl-L-homocysteine + a methylated methyl acceptor <=> S-adenosyl-L-methionine + a demethylated methyl acceptor  (intracellular)

141. MNXR57577_i, EC 4.1.99.17
   3 H(+) + 5'-deoxyadenosine + formate + L-methionine zwitterion + 4-amino-2-methyl-5-phosphonatomethylpyrimidine(2-) + carbon monoxide <=> S-adenosyl-L-methionine + 5-amino-1-(5-phosphonato-D-ribosyl)imidazol-3-ium  (intracellular)

142. MNXR57578_i, EC 4.1.99.19
   2 H(+) + 2-iminoacetate + 5'-deoxyadenosine + L-methionine zwitterion + 4-methylphenol + an oxidized electron acceptor <=> S-adenosyl-L-methionine + AH2 + L-tyrosine zwitterion  (intracellular)

143. succinate:acceptor oxidoreductase (MNXR56677_i), EC 1.3.99.1
   AH2 + fumarate(2-) <=> succinate(2-) + an oxidized electron acceptor  (intracellular)
   Genes: LGAS_RS00235 or LGAS_RS04170 or MetaCyc_GHTY_505_MONOMER or MetaCyc_GHTY_904_MONOMER

144. MNXR62000_i
   pyruvate + AH2 <=> (S)-lactate + an oxidized electron acceptor  (intracellular)
   Genes: MetaCyc_GHTY_269_MONOMER or MetaCyc_GHTY_1864_MONOMER

145. MNXR61999_i, EC 1.1.2.3
   (S)-lactate + 2 ferricytochrome c <=> 2 a reduced c-type cytochrome + pyruvate  (intracellular)
   Genes: MetaCyc_GHTY_269_MONOMER or MetaCyc_GHTY_1864_MONOMER

146. MNXR61854_i, EC 4.1.3.3
   pyruvate + N-acetyl-alpha-D-mannosamine <=> N-acetylneuraminate  (intracellular)

147. MNXR24112_i, EC 1.2.4.1
   H(+) + pyruvate + a [pyruvate dehydrogenase E2 protein] N6-lipoyl-L-lysine <=> CO(2) + a [pyruvate dehydrogenase E2 protein] N6-S-acetyldihydrolipoyl-L-lysine  (intracellular)

148. MNXR62612_i
   Thiamine diphosphate + a [pyruvate dehydrogenase E2 protein] N6-S-acetyldihydrolipoyl-L-lysine <=> a [pyruvate dehydrogenase E2 protein] N6-lipoyl-L-lysine + 2-Hydroxyethyl-ThPP  (intracellular)

149. MNXR20389_i, EC 1.4.4.2
   glycine + a [glycine-cleavage complex H protein] N6-lipoyl-L-lysine <=> a [glycine-cleavage complex H protein] N6-aminomethyldihydrolipoyl-L-lysine + CO(2)  (intracellular)

150. MNXR20390_i, EC 2.1.2.10
   a [glycine-cleavage complex H protein] N6-aminomethyldihydrolipoyl-L-lysine + (6S)-5,6,7,8-tetrahydrofolate <=> a [glycine-cleavage complex H protein] N6-dihydrolipoyl-L-lysine + NH4(+) + (6R)-5,10-methylenetetrahydrofolate  (intracellular)

151. MNXR23378_i, EC 1.8.1.4
   H(+) + NADH(2-) + a [glycine-cleavage complex H protein] N6-lipoyl-L-lysine <=> a [glycine-cleavage complex H protein] N6-dihydrolipoyl-L-lysine + NAD(+)  (intracellular)

152. MNXR23954_i, EC 1.3.1.9
   H(+) + NADH(2-) + a trans hexadecenoyl-[acp] <=> a palmitoyl-[acp] + NAD(+)  (intracellular)

153. MNXR63788_i, EC 2.3.1.41
   H(+) + a palmitoyl-[acp] + malonyl-CoA <=> a 3-oxo-stearoyl-[acp] + CoA + CO(2)  (intracellular)

154. MNXR23932_i, EC 1.1.1.100
   H(+) + a 3-oxo-stearoyl-[acp] + NADPH <=> a (R)-3-hydroxystearoyl-[acp] + NADP(+)  (intracellular)

155. MNXR23933_i, EC 4.2.1.59
   a trans-octadec-2-enoyl-[acp] + H2O <=> a (R)-3-hydroxystearoyl-[acp]  (intracellular)

156. MNXR24381_i, EC 1.3.1.-
   a (1'-hydroxy-3',5'-dioxo-2'-(3''-oxobutanoyl)cyclohexyl)-3,5-dioxohexanethioate-[PKS-acp] + NADPH <=> a (1',5'-dihydroxy-3'-oxo-2'-(3''-oxobutanoyl)cyclohexyl)-3,5-dioxohexanethioate-[PKS-acp] + NADP(+)  (intracellular)
   Genes: MetaCyc_GHTY_964_MONOMER or MetaCyc_GHTY_995_MONOMER or MetaCyc_GHTY_1553_MONOMER or MetaCyc_GHTY_1860_MONOMER

157. MNXR64075_i, EC 1.1.1.100
   H(+) + a cis,cis-delta11,23-3-oxo-C42:2-[acp] + NADPH <=> a cis,cis-delta11,23-3-hydroxyC42:2-[acp] + NADP(+)  (intracellular)
   Genes: MetaCyc_GHTY_1341_MONOMER

158. MNXR23874_i, EC 1.1.1.100
   H(+) + NADPH + a 3-oxo-dodecanoyl-[acp] <=> a (R)-3-hydroxydodecanoyl-[acp] + NADP(+)  (intracellular)
   Genes: MetaCyc_GHTY_1341_MONOMER

159. MNXR23875_i, EC 4.2.1.59
   H2O + a trans dodec-2-enoyl-[acp] <=> a (R)-3-hydroxydodecanoyl-[acp]  (intracellular)

160. MNXR64058_i, EC 1.1.1.100
   H(+) + a cis,cis-delta5,17-3-oxo-C36:2-[acp] + NADPH <=> a cis,cis-delta5,17-3-hydroxyC36:2[acp] + NADP(+)  (intracellular)
   Genes: MetaCyc_GHTY_1341_MONOMER

161. MNXR64025_i, EC 1.1.1.100
   H(+) + a cis,cis-delta17,35-3-oxo-C54:2-[acp] + NADPH <=> a cis,cis-delta17,35-3-hydroxyC54:2-[acp] + NADP(+)  (intracellular)
   Genes: MetaCyc_GHTY_1341_MONOMER

162. MNXR23871_i, EC 1.1.1.100
   H(+) + NADPH + a 3-oxo-decanoyl-[acp] <=> NADP(+) + an (R)-3-hydroxydecanoyl-[acp]  (intracellular)
   Genes: MetaCyc_GHTY_1341_MONOMER

163. MNXR20342_i, EC 4.2.1.59
   H2O + a trans-Δ2-decenoyl-[acp] <=> an (R)-3-hydroxydecanoyl-[acp]  (intracellular)

164. MNXR64037_i, EC 1.1.1.100
   H(+) + a cis,cis-delta9,21-3-oxo-C40:2-[acp] + NADPH <=> a cis,cis-delta9,21-3-hydroxyC40:2-[acp] + NADP(+)  (intracellular)
   Genes: MetaCyc_GHTY_1341_MONOMER

165. MNXR23868_i, EC 1.1.1.100
   H(+) + NADPH + a 3-oxo-octanoyl-[acp] <=> a (R)-3-hydroxyoctanoyl-[acp] + NADP(+)  (intracellular)
   Genes: MetaCyc_GHTY_1341_MONOMER

166. MNXR20007_i, EC 4.2.1.59
   H2O + a trans oct-2-enoyl-[acp] <=> a (R)-3-hydroxyoctanoyl-[acp]  (intracellular)

167. MNXR24442_i, EC 1.1.1.100
   NADPH + a 3-oxo-behenoyl-[acp] <=> NADP(+) + a (R)-3-hydroxybehenoyl-[acp]  (intracellular)
   Genes: MetaCyc_GHTY_1341_MONOMER

168. MNXR64011_i, EC 1.1.1.100
   H(+) + a cis,cis-delta13,31-3-oxo-C50:2-[acp] + NADPH <=> a cis,cis-delta13,31-3-hydroxy C50:2-[acp] + NADP(+)  (intracellular)
   Genes: MetaCyc_GHTY_1341_MONOMER

169. MNXR24130_i, EC 1.1.1.100
   H(+) + a 3-oxo-cis-Δ5-dodecenoyl-[acp] + NADPH <=> a 3R-hydroxy cis Δ5-dodecenoyl-[acp] + NADP(+)  (intracellular)
   Genes: MetaCyc_GHTY_1341_MONOMER

170. MNXR24131_i, EC 4.2.1.59
   a trans-Δ3-cis-Δ5-dodecenoyl-[acp] + H2O <=> a 3R-hydroxy cis Δ5-dodecenoyl-[acp]  (intracellular)

171. MNXR23878_i, EC 1.1.1.100
   H(+) + NADPH + a 3-oxo-myristoyl-[acp] <=> NADP(+) + an (3R)-3-hydroxymyristoyl-[acp]  (intracellular)
   Genes: MetaCyc_GHTY_1341_MONOMER

172. MNXR23879_i, EC 4.2.1.59
   H2O + a trans tetradec-2-enoyl-[acp] <=> an (3R)-3-hydroxymyristoyl-[acp]  (intracellular)

173. MNXR64052_i, EC 1.1.1.100
   H(+) + a cis-delta7-3-oxo-C26:1-[acp] + NADPH <=> a cis-delta7-3-hydroxyC26:1-[acp] + NADP(+)  (intracellular)
   Genes: MetaCyc_GHTY_1341_MONOMER

174. MNXR64073_i, EC 1.1.1.100
   H(+) + a cis,cis-delta9,27-3-oxo-C46:2-[acp] + NADPH <=> a cis,cis-delta9,27-3-hydroxyC46:2-[acp] + NADP(+)  (intracellular)
   Genes: MetaCyc_GHTY_1341_MONOMER

175. MNXR64065_i, EC 1.1.1.100
   H(+) + a cis,cis-delta15,27-3-oxo-C46:2-[acp] + NADPH <=> a cis,cis-delta15,27-3-hydroxyC46:2-[acp] + NADP(+)  (intracellular)
   Genes: MetaCyc_GHTY_1341_MONOMER

176. MNXR64059_i, EC 1.1.1.100
   H(+) + a cis,cis-delta19,37-3-oxo-C56:2-[acp] + NADPH <=> a cis,cis-delta19,37-3-hydroxy-C56:2-[acp] + NADP(+)  (intracellular)
   Genes: MetaCyc_GHTY_1341_MONOMER

177. MNXR64051_i, EC 1.1.1.100
   H(+) + a cis-delta15-3-oxo-C34:1-[acp] + NADPH <=> a cis-delta15-3-hydroxyC34:1-[acp] + NADP(+)  (intracellular)
   Genes: MetaCyc_GHTY_1341_MONOMER

178. MNXR64039_i, EC 1.1.1.100
   H(+) + a cis-delta13-3-oxo-C32:1-[acp] + NADPH <=> a cis-delta13-3-hydroxyC32:1-[acp] + NADP(+)  (intracellular)
   Genes: MetaCyc_GHTY_1341_MONOMER

179. MNXR23888_i, EC 1.1.1.100
   H(+) + a 3-oxo-petroslinoyl-[acp] + NADPH <=> a (R)-3-hydroxypetroselinoyl-[acp] + NADP(+)  (intracellular)
   Genes: MetaCyc_GHTY_1341_MONOMER

180. MNXR21506_i, EC 1.1.1.100
   H(+) + a 3-oxo-glutaryl-[acp] methyl ester + NADPH <=> a 3R-hydroxyglutaryl-[acp] methyl ester + NADP(+)  (intracellular)
   Genes: MetaCyc_GHTY_1341_MONOMER

181. MNXR64079_i, EC 1.1.1.100
   H(+) + a cis,cis-delta17,29-3-oxo-C48:2-[acp] + NADPH <=> a cis,cis-delta17,29-3-hydroxyC48:2-[acp] + NADP(+)  (intracellular)
   Genes: MetaCyc_GHTY_1341_MONOMER

182. MNXR64035_i, EC 1.1.1.100
   H(+) + a cis-delta9-3-oxo-C28:1-[acp] + NADPH <=> a cis-delta9-3-hydroxyC28:1-[acp] + NADP(+)  (intracellular)
   Genes: MetaCyc_GHTY_1341_MONOMER

183. MNXR64021_i, EC 1.1.1.100
   H(+) + a cis-delta11-3-oxo-C30:1-[acp] + NADPH <=> a cis-delta11-3-hydroxyC30:1-[acp] + NADP(+)  (intracellular)
   Genes: MetaCyc_GHTY_1341_MONOMER

184. MNXR23882_i, EC 1.1.1.100
   H(+) + NADPH + a 3-oxo-palmitoyl-[acp] <=> an (R)-3-hydroxypalmitoyl-[acp] + NADP(+)  (intracellular)
   Genes: MetaCyc_GHTY_1341_MONOMER

185. MNXR20008_i, EC 4.2.1.59
   H2O + a trans hexadecenoyl-[acp] <=> an (R)-3-hydroxypalmitoyl-[acp]  (intracellular)

186. MNXR64043_i, EC 1.1.1.100
   H(+) + a cis-delta21-3-oxo-C40:1-[acp] + NADPH <=> a cis-delta21-3-hydroxyC40:1-[acp] + NADP(+)  (intracellular)
   Genes: MetaCyc_GHTY_1341_MONOMER

187. MNXR64012_i, EC 1.1.1.100
   H(+) + a cis-delta19-3-oxo-C38:1-[acp] + NADPH <=> a cis-delta19-3-hydroxyC38:1-[acp] + NADP(+)  (intracellular)
   Genes: MetaCyc_GHTY_1341_MONOMER

188. MNXR64031_i, EC 1.1.1.100
   H(+) + a cis,cis-delta13,25-3-oxo-C44:2-[acp] + NADPH <=> a cis,cis-delta13,25-3-hydroxyC44:2-[acp] + NADP(+)  (intracellular)
   Genes: MetaCyc_GHTY_1341_MONOMER

189. MNXR23892_i, EC 1.1.1.100
   H(+) + a 3-oxo-cis-vaccenoyl-[acp] + NADPH <=> a (R)-3-hydroxy-cis-vaccenoyl-[acp] + NADP(+)  (intracellular)
   Genes: MetaCyc_GHTY_1341_MONOMER

190. MNXR23893_i, EC 4.2.1.59
   a (R)-3-hydroxy-cis-vaccenoyl-[acp] <=> a cis-vaccen-2-enoyl-[acp] + H2O  (intracellular)

191. MNXR23894_i
   H(+) + a cis-vaccen-2-enoyl-[acp] + NADPH <=> a cis-vaccenoyl-[acp] + NADP(+)  (intracellular)

192. MNXR37890_i, EC 3.1.2.14
   H(+) + cis-vaccenate + holo-[acyl-carrier protein] <=> a cis-vaccenoyl-[acp] + H2O  (intracellular)

193. MNXR20965_i, EC 1.1.1.100
   H(+) + a 3-oxo-cis-Δ7-tetradecenoyl-[acp] + NADPH <=> a 3R-hydroxy cis Δ7-tetradecenoyl-[acp] + NADP(+)  (intracellular)
   Genes: MetaCyc_GHTY_1341_MONOMER

194. MNXR20966_i, EC 4.2.1.59
   a 3R-hydroxy cis Δ7-tetradecenoyl-[acp] <=> a trans-Δ3-cis-Δ7-tetradecenoyl-[acp] + H2O  (intracellular)

195. MNXR20967_i, EC 1.3.1.10
   H(+) + a trans-Δ3-cis-Δ7-tetradecenoyl-[acp] + NADPH <=> a cis-Δ7-tetradecenoyl-[acp] + NADP(+)  (intracellular)

196. MNXR37316_i, EC 2.3.1.41
   a 3-oxo-cis-Δ9-hexadecenoyl-[acp] + CO(2) + holo-[acyl-carrier protein] <=> a cis-Δ7-tetradecenoyl-[acp] + a malonyl-[acp]  (intracellular)

197. MNXR37884_i, EC 2.3.1.41
   CO(2) + a 3-oxo-myristoyl-[acp] + holo-[acyl-carrier protein] <=> a dodecanoyl-[acp] + a malonyl-[acp]  (intracellular)

198. MNXR37883_i, EC 2.3.1.41
   CO(2) + a 3-oxo-dodecanoyl-[acp] + holo-[acyl-carrier protein] <=> a decanoyl-[acp] + a malonyl-[acp]  (intracellular)

199. MNXR23951_i, EC 1.3.1.9
   H(+) + NADH(2-) + a trans-Δ2-decenoyl-[acp] <=> a decanoyl-[acp] + NAD(+)  (intracellular)

200. MNXR23952_i, EC 1.3.1.9
   H(+) + NADH(2-) + a trans dodec-2-enoyl-[acp] <=> a dodecanoyl-[acp] + NAD(+)  (intracellular)

201. MNXR23950_i, EC 1.3.1.9
   H(+) + NADH(2-) + a trans oct-2-enoyl-[acp] <=> an octanoyl-[acp] + NAD(+)  (intracellular)

202. MNXR37882_i, EC 2.3.1.41
   CO(2) + a 3-oxo-decanoyl-[acp] + holo-[acyl-carrier protein] <=> an octanoyl-[acp] + a malonyl-[acp]  (intracellular)

203. MNXR37881_i, EC 2.3.1.41
   CO(2) + a 3-oxo-octanoyl-[acp] + holo-[acyl-carrier protein] <=> a malonyl-[acp] + a hexanoyl-[acp]  (intracellular)

204. MNXR37880_i, EC 2.3.1.41
   CO(2) + a 3-oxo-hexanoyl-[acp] + holo-[acyl-carrier protein] <=> a butyryl-[acp] + a malonyl-[acp]  (intracellular)

205. MNXR23948_i, EC 1.3.1.9
   H(+) + NADH(2-) + a crotonyl-[acp] <=> a butyryl-[acp] + NAD(+)  (intracellular)

206. MNXR23949_i, EC 1.3.1.9
   H(+) + NADH(2-) + a trans hex-2-enoyl-[acp] <=> a hexanoyl-[acp] + NAD(+)  (intracellular)

207. MNXR23934_i, EC 1.3.1.9
   H(+) + NADH(2-) + a trans-octadec-2-enoyl-[acp] <=> a stearoyl-[acp] + NAD(+)  (intracellular)

208. MNXR63775_i, EC 3.1.2.14
   H2O + a stearoyl-[acp] <=> H(+) + stearate + holo-[acyl-carrier protein]  (intracellular)

209. MNXR37888_i, EC 3.1.2.14
   H2O + a palmitoleoyl-[acp] <=> H(+) + holo-[acyl-carrier protein] + palmitoleate  (intracellular)

210. MNXR37315_i, EC 2.3.1.41
   a 3-oxo-cis-Δ7-tetradecenoyl-[acp] + CO(2) + holo-[acyl-carrier protein] <=> a cis-Δ5-dodecenoyl-[acp] + a malonyl-[acp]  (intracellular)

211. MNXR24132_i, EC 1.3.1.10
   H(+) + a trans-Δ3-cis-Δ5-dodecenoyl-[acp] + NADPH <=> a cis-Δ5-dodecenoyl-[acp] + NADP(+)  (intracellular)

212. MNXR64091_i, EC 1.1.1.100
   H(+) + a cis,cis-delta19,31-3-oxo-C50:2-[acp] + NADPH <=> a cis,cis-delta19,31-3-hydroxyC50:2-[acp] + NADP(+)  (intracellular)
   Genes: MetaCyc_GHTY_1341_MONOMER

213. MNXR64085_i, EC 1.1.1.100
   H(+) + a cis,cis-delta11,29-3-oxo-C48:2-[acp] + NADPH <=> a cis,cis-delta11,29-3-hydroxy C48:2-[acp] + NADP(+)  (intracellular)
   Genes: MetaCyc_GHTY_1341_MONOMER

214. MNXR64074_i, EC 1.1.1.100
   H(+) + a cis,cis-delta21,39-3-oxo-C58:2-[acp] + NADPH <=> a cis,cis-delta21,39-3-hydroxyC58:2-[acp] + NADP(+)  (intracellular)
   Genes: MetaCyc_GHTY_1341_MONOMER

215. MNXR64040_i, EC 1.1.1.100
   H(+) + a cis,cis-delta7,19-3-oxo-C38:2-[acp] + NADPH <=> a cis,cis-delta7,19-3-hydroxyC38:2-[acp] + NADP(+)  (intracellular)
   Genes: MetaCyc_GHTY_1341_MONOMER

216. MNXR21510_i, EC 1.1.1.100
   H(+) + a 3-oxo-pimelyl-[acp] methyl ester + NADPH <=> a 3R-hydroxypimelyl-[acp] methyl ester + NADP(+)  (intracellular)
   Genes: MetaCyc_GHTY_1341_MONOMER

217. MNXR19616_i, EC 1.1.1.100
   H(+) + NADPH + a 3-oxoacyl-[acp] <=> NADP(+) + a (3R)-3-hydroxyacyl-[acyl-carrier protein]  (intracellular)
   Genes: MetaCyc_GHTY_1341_MONOMER

218. MNXR19611_i, EC 4.2.1.59
   H2O + a trans-2-enoyl-[acyl-carrier protein] <=> a (3R)-3-hydroxyacyl-[acyl-carrier protein]  (intracellular)

219. MNXR64024_i, EC 1.1.1.100
   H(+) + a cis,cis-delta5,23-3-oxo-C42:2-[acp] + NADPH <=> a cis,cis-delta5,23-3-hydroxyC42:2-[acp] + NADP(+)  (intracellular)
   Genes: MetaCyc_GHTY_1341_MONOMER

220. MNXR64017_i, EC 1.1.1.100
   H(+) + a cis,cis-delta15,33-3-oxo-C52:2-[acp] + NADPH <=> a cis,cis-delta15,33-3-hydroxy C52:2-[acp] + NADP(+)  (intracellular)
   Genes: MetaCyc_GHTY_1341_MONOMER

221. MNXR64080_i, EC 1.1.1.100
   H(+) + a cis-delta5-3-oxo-C24:1-[acp] + NADPH <=> a cis-delta5-3-hydroxyC24:1-[acp] + NADP(+)  (intracellular)

222. MNXR64056_i, EC 1.1.1.100
   H(+) + a cis,cis-delta7,25-3-oxo-C44:2-[acp] + NADPH <=> a cis,cis-delta7,25-3-hydroxyC44:2-[acp] + NADP(+)  (intracellular)
   Genes: MetaCyc_GHTY_1341_MONOMER

223. MNXR62742_i, EC 1.1.1.100
   H(+) + NADPH + a 3-oxo-docosapentaenoyl [acp] <=> NADP(+) + 3R-hydroxy-docosapentaenoyl [acp]  (intracellular)

224. MNXR20969_i, EC 1.1.1.100
   H(+) + a 3-oxo-cis-Δ9-hexadecenoyl-[acp] + NADPH <=> a 3R-hydroxy cis Δ9-hexadecenoyl-[acp] + NADP(+)  (intracellular)

225. MNXR20970_i, EC 4.2.1.59
   a 3R-hydroxy cis Δ9-hexadecenoyl-[acp] <=> a trans-Δ3-cis-Δ9-hexadecenoyl-[acp] + H2O  (intracellular)

226. MNXR20971_i, EC 1.3.1.10
   H(+) + a trans-Δ3-cis-Δ9-hexadecenoyl-[acp] + NADPH <=> NADP(+) + a palmitoleoyl-[acp]  (intracellular)

227. MNXR36778_i, EC 2.3.1.179
   a 3-oxo-cis-vaccenoyl-[acp] + CO(2) + holo-[acyl-carrier protein] <=> a palmitoleoyl-[acp] + a malonyl-[acp]  (intracellular)

228. MNXR36837_i, EC 2.3.1.41
   CO(2) + a 3-oxoacyl-[acp] + holo-[acyl-carrier protein] <=> a 2,3,4-saturated fatty acyl-[acp] + a malonyl-[acp]  (intracellular)

229. MNXR20330_i, EC 1.3.1.9
   H(+) + NADH(2-) + a trans-2-enoyl-[acyl-carrier protein] <=> a 2,3,4-saturated fatty acyl-[acp] + NAD(+)  (intracellular)

230. MNXR20331_i, EC 1.3.1.10
   H(+) + a trans-2-enoyl-[acyl-carrier protein] + NADPH <=> NADP(+) + a 2,3,4-saturated fatty acyl-[acp]  (intracellular)

231. MNXR23864_i, EC 1.1.1.100
   H(+) + NADPH + a 3-oxo-hexanoyl-[acp] <=> an (R)-3-hydroxyhexanoyl-[acp] + NADP(+)  (intracellular)

232. MNXR23865_i, EC 4.2.1.59
   H2O + a trans hex-2-enoyl-[acp] <=> an (R)-3-hydroxyhexanoyl-[acp]  (intracellular)

233. MNXR64086_i, EC 1.1.1.100
   H(+) + a cis-delta17-3-oxo-C36:1-[acp] + NADPH <=> a cis-delta17-3-hydroxyC36:1-[acp] + NADP(+)  (intracellular)

234. MNXR62733_i, EC 1.1.1.100
   H(+) + NADPH + 3-oxo-eicosatrienoyl-CoA <=> NADP(+) + 3-hydroxy-eicosatrienoyl-CoA  (intracellular)
   Genes: MetaCyc_GHTY_1341_MONOMER

235. MNXR23861_i, EC 1.1.1.100
   H(+) + NADPH + an acetoacetyl-[acp] <=> NADP(+) + a (R)-3-hydroxybutanoyl-[acp]  (intracellular)
   Genes: MetaCyc_GHTY_1341_MONOMER

236. MNXR20006_i, EC 4.2.1.59
   H2O + a crotonyl-[acp] <=> a (R)-3-hydroxybutanoyl-[acp]  (intracellular)

237. MNXR37931_i
   a cis-Δ3-decenoyl-[acp] + a malonyl-[acp] <=> a 3-oxo-cis-Δ5-dodecenoyl-[acp] + CO(2) + holo-[acyl-carrier protein]  (intracellular)

238. MNXR37889_i, EC 3.1.2.14
   petroselinate + holo-[acyl-carrier protein] <=> a petroselinoyl-[acp] + H2O  (intracellular)

239. R09093 (MNXR18591_i)
   (6R)-5,10-methylenetetrahydrofolate + H2O <=> formaldehyde + (6S)-5,6,7,8-tetrahydrofolate  (intracellular)

240. MNXR62026_i, EC 2.1.2.9
   (6S)-5,6,7,8-tetrahydrofolate + N-formylmethionyl-tRNA(fMet) <=> 10-formyltetrahydrofolate(2-) + L-methionyl-tRNA(fMet)  (intracellular)
   Genes: MetaCyc_GHTY_761_MONOMER

241. MNXR37249_i, EC 3.5.4.8
   H2O + 4-aminoimidazole <=> 2 H(+) + NH4(+) + 4-imidazolone  (intracellular)

242. MNXR37275_i, EC 3.5.2.-
   H(+) + H2O + 4-imidazolone <=> N-formimidoylglycine zwitterion  (intracellular)

243. MNXR21402_i
   N-acetylmuramoyl-L-alanyl-D-isoglutaminyl-N-(β-D-asparatyl)-L-lysyl-D-alanine-diphosphoundecaprenyl-N-acetylglucosamine + NH4(+) <=> N-acetylmuramoyl-L-alanyl-D-isoglutaminyl-N-(β-D-asparaginyl)-L-lysyl-D-alanine-diphosphoundecaprenyl-N-acetylglucosamine + H2O  (intracellular)

244. MNXR62355_i, EC 2.4.1.129
   H(+) + a peptidoglycan dimer (tetrapeptide) + Undecaprenyl diphosphate <=> 2 N-acetylmuramoyl-L-alanyl-D-isoglutaminyl-N-(β-D-asparaginyl)-L-lysyl-D-alanine-diphosphoundecaprenyl-N-acetylglucosamine  (intracellular)

245. MNXR21404_i
   H(+) + N-acetylmuramoyl-L-alanyl-D-glutamyl-L-lysyl-D-alanine-diphosphoundecaprenyl-N-acetylglucosamine + NH4(+) <=> H(+) + N-acetylmuramoyl-L-alanyl-D-isoglutaminyl-L-lysyl-D-alanyl-diphosphoundecaprenyl-N-acetylglucosamine + H2O  (intracellular)

246. MNXR21403_i, EC 6.3.1.12
   H(+) + N-acetylmuramoyl-L-alanyl-D-isoglutaminyl-N-(β-D-asparatyl)-L-lysyl-D-alanine-diphosphoundecaprenyl-N-acetylglucosamine + ADP + phosphate <=> N-acetylmuramoyl-L-alanyl-D-isoglutaminyl-L-lysyl-D-alanyl-diphosphoundecaprenyl-N-acetylglucosamine + ATP + D-aspartate(1-)  (intracellular)

247. MNXR21398_i
   H(+) + H2O + undecaprenyldiphospho-N-acetyl-(N-acetylglucosaminyl)muramoyl-L-alanyl-D-isoglutaminyl-L-lysyl-D-alanyl-D-alanine <=> H(+) + undecaprenyldiphosphonato-N-acetyl-(N-acetylglucosaminyl)muramoyl-L-alanyl-gamma-D-glutamyl-L-lysyl-D-alanyl-D-alanine + NH4(+)  (intracellular)

248. MNXR61525_i, EC 2.4.1.129
   undecaprenyldiphosphonato-N-acetyl-(N-acetylglucosaminyl)muramoyl-L-alanyl-gamma-D-glutamyl-L-lysyl-D-alanyl-D-alanine + peptidoglycan <=> peptidoglycan + Undecaprenyl diphosphate  (intracellular)
   Genes: MetaCyc_GHTY_1025_MONOMER

249. MNXR61699_i, EC 3.2.1.17
   H2O + peptidoglycan <=> N-acetyl-D-glucosamine + a peptidoglycan with cleaved N-acetyl-glucosamine  (intracellular)
   Genes: MetaCyc_GHTY_159_MONOMER

250. MNXR62348_i, EC 3.4.16.4
   a peptidoglycan dimer (meso-diaminopimelate containing) + 2 H2O <=> a peptidoglycan with D,D cross-links (meso-diaminopimelate containing) + 2 D-alanine zwitterion + Undecaprenyl diphosphate  (intracellular)
   Genes: MetaCyc_GHTY_465_MONOMER

251. MNXR21182_i
   4 H2O + 2 a peptidoglycan dimer (mycobacteria) <=> H(+) + a peptidoglycan with D,D cross-links (mycobacteria) + 4 D-alanine zwitterion + ω, mono-trans,octa-cis-decaprenyl diphosphate  (intracellular)

252. MNXR21372_i, EC 2.4.1.-
   H(+) + ω, mono-trans,octa-cis-decaprenyl diphosphate + a peptidoglycan dimer (mycobacteria) <=> 2 N-acetylglucosamine--N-acetylmuramyl-(pentapeptide) pyrophosphoryl-decaprenol  (intracellular)

253. MNXR62270_i, EC 2.4.1.227
   H(+) + N-acetylglucosamine--N-acetylmuramyl-(pentapeptide) pyrophosphoryl-decaprenol + UDP <=> N-acetylmuramoyl-pentapeptide-diphospho-decaprenol + UDP-N-acetyl-alpha-D-glucosamine(2-)  (intracellular)
   Genes: MetaCyc_GHTY_1204_MONOMER

254. MNXR62269_i, EC 2.7.8.-
   UDP-N-acetylmuramoyl-L-alanyl-D-glutamyl-6-carboxy-L-lysyl-D-alanyl-D-alanine + trans,octacis-decaprenyl phosphate <=> N-acetylmuramoyl-pentapeptide-diphospho-decaprenol + UMP(2-)  (intracellular)
   Genes: MetaCyc_GHTY_1206_MONOMER

255. MNXR37391_i, EC 2.7.8.13
   ditrans,octacis-undecaprenyl phosphate + UDP-N-acetylmuramoyl-L-alanyl-γ-D-glutamyl-L-lysyl-D-alanine <=> N-acetylmuramoyl-L-alanyl-γ-D-glutamyl-L-lysyl- D-alanyl-diphosphoundecaprenol + UMP(2-)  (intracellular)
   Genes: MetaCyc_GHTY_1206_MONOMER

256. MNXR62354_i, EC 2.4.1.227
   H(+) + N-acetylmuramoyl-L-alanyl-D-glutamyl-L-lysyl-D-alanine-diphosphoundecaprenyl-N-acetylglucosamine + UDP <=> N-acetylmuramoyl-L-alanyl-γ-D-glutamyl-L-lysyl- D-alanyl-diphosphoundecaprenol + UDP-N-acetyl-alpha-D-glucosamine(2-)  (intracellular)
   Genes: MetaCyc_GHTY_1204_MONOMER

257. MNXR36198_i, EC 2.7.8.13
   UDP-N-acetylmuramoyl-L-alanyl-gamma-D-glutamyl-L-lysyl-D-alanyl-D-alanine(3-) + ditrans,octacis-undecaprenyl phosphate <=> undecaprenyldiphosphonato-N-acetylmuramoyl-L-alanyl-D-gamma-glutamyl-L-lysyl-D-alanyl-D-alanine + UMP(2-)  (intracellular)
   Genes: MetaCyc_GHTY_1206_MONOMER

258. RXN-14025
   UMP(2-) + H2O <=> uridine + phosphate  (intracellular)
   Genes: MetaCyc_GHTY_134_MONOMER or MetaCyc_GHTY_442_MONOMER or MetaCyc_GHTY_878_MONOMER or MetaCyc_GHTY_1067_MONOMER

259. MNXR6175_i, EC 3.2.2.3
   H2O + uridine <=> uracil + aldehydo-D-ribose  (intracellular)

260. MNXR24255_i
   beta-D-ribose <=> aldehydo-D-ribose  (intracellular)

261. MNXR22786_i
   H(+) + ribose-1-arsenate + dihydrolipoate <=> lipoate + aldehydo-D-ribose + arsenite(1-)  (intracellular)
   Genes: MetaCyc_GHTY_744_MONOMER or MetaCyc_GHTY_1359_MONOMER

262. MNXR62118_i, EC 2.7.1.15
   H(+) + ADP + D-ribose 5-phosphate <=> aldehydo-D-ribose + ATP  (intracellular)
   Genes: MetaCyc_GHTY_556_MONOMER

263. MNXR20082_i, EC 3.2.2.7
   H2O + adenosine <=> adenine + aldehydo-D-ribose  (intracellular)
   Genes: MetaCyc_GHTY_558_MONOMER

264. MNXR5507_i, EC 3.2.2.-
   H2O + cytidine <=> aldehydo-D-ribose + cytosine  (intracellular)

265. MNXR24172_i, EC 3.2.2.1
   H2O + guanosine <=> aldehydo-D-ribose + guanine  (intracellular)
   Genes: MetaCyc_GHTY_870_MONOMER

266. MNXR24137_i, EC 3.2.2.27
   uracil + an AP(apurinic or apyrimidinic) site created by glycosylic bond cleavage <=> a DNA with uracil  (intracellular)
   Genes: MetaCyc_GHTY_792_MONOMER or MetaCyc_GHTY_1297_MONOMER

267. MNXR14429_i, EC 3.1.3.2, 3.6.1.29, 3.6.1.5
   H(+) + 2 H(+) + UMP(2-) + 2 phosphate <=> UTP (3-) + 2 H2O  (intracellular)

268. MNXR24364_i
   H2O + an oxidized flavodoxin + dUTP(3-) <=> UTP (3-) + a reduced flavodoxin  (intracellular)

269. MNXR24366_i
   H2O + dGTP(3-) + an oxidized flavodoxin <=> a reduced flavodoxin + GTP  (intracellular)

270. MNXR24365_i
   H2O + dATP + an oxidized flavodoxin <=> ATP + a reduced flavodoxin  (intracellular)

271. MNXR24363_i
   H2O + dCTP(3-) + an oxidized flavodoxin <=> a reduced flavodoxin + CTP(3-)  (intracellular)

272. MNXR24844_i, EC 2.7.7.72
   ATP + a tRNA precursor + 2 CTP(3-) <=> 3 diphosphate(3-) + a tRNA containing a 3' CCA end  (intracellular)
   Genes: MetaCyc_GHTY_908_MONOMER

273. MNXR63945_i, EC 3.1.7.2
   H(+) + diphosphate(3-) + GTP <=> H(+) + guanosine 3'-diphosphate 5'-triphosphate + H2O  (intracellular)
   Genes: MetaCyc_GHTY_857_MONOMER

274. Deoxynucleoside triphosphate:DNA deoxynucleotidyltransferase (MNXR59141_i), EC 2.7.7.31, 2.7.7.49, 2.7.7.7
   2'-deoxyribonucleoside triphosphate + DNA <=> diphosphate(3-) + DNA  (intracellular)
   Genes: MetaCyc_GHTY_880_MONOMER or MetaCyc_GHTY_1173_MONOMER or MetaCyc_GHTY_1421_MONOMER or MetaCyc_GHTY_1473_MONOMER

275. MNXR36846_i, EC 3.1.11.2
   DNA <=> DNA + a nucleoside monophosphate  (intracellular)
   Genes: MetaCyc_GHTY_34_MONOMER or MetaCyc_GHTY_1689_MONOMER

276. 5'-ribonucleotide phosphohydrolase (MNXR36394_i), EC 3.1.3.31, 3.1.3.5
   H2O + a nucleoside monophosphate <=> ribonucleoside + phosphate  (intracellular)
   Genes: MetaCyc_GHTY_134_MONOMER or MetaCyc_GHTY_442_MONOMER or MetaCyc_GHTY_878_MONOMER or MetaCyc_GHTY_1067_MONOMER

277. MNXR61655_i, EC 3.1.26.4
   H2O + a RNA-DNA hybrid <=> DNA + a nucleoside monophosphate  (intracellular)
   Genes: MetaCyc_GHTY_96_MONOMER or MetaCyc_GHTY_914_MONOMER

278. MNXR61637_i, EC 3.1.11.6
   H2O + single-stranded DNA <=> a single-stranded oligodeoxyribonucleotide + a nucleoside monophosphate  (intracellular)
   Genes: MetaCyc_GHTY_752_MONOMER or MetaCyc_GHTY_753_MONOMER

279. MNXR38001_i, EC 3.1.13.5
   a tRNA precursor with a 5' extension and a short 3' extension <=> a tRNA precursor with a 5' extension + a nucleoside monophosphate  (intracellular)

280. MNXR24308_i, EC 3.1.26.5
   a tRNA precursor with a 5' extension <=> a single-stranded RNA + an uncharged tRNA  (intracellular)
   Genes: MetaCyc_GHTY_1897_MONOMER

281. MNXR19665_i, EC 3.1.26.5
   a tRNA precursor with a 5' extension and a short 3' extension <=> a single-stranded RNA + a tRNA precursor with a short 3' extension  (intracellular)
   Genes: MetaCyc_GHTY_1897_MONOMER